AGORA2 Streptococcus mutans TCI 177: Xenobiotics metabolism
Organism: Streptococcus mutans TCI 177
27 reactions and 17 genes.

1. alcophosphamide:NAD+ oxidoreductase (APOR)
   Aldophosphamide + H+ + NADH <=> Alcophosphamide + NAD+  (cytosol)
   Genes: K9C_RS0100590 or K9C_RS0108325

2. 2-carboxybenzaldehyde dehydrogenase (CBZALDDH)
   H2O + NAD+ + o-Formylbenzoic acid <=> 2 H+ + NADH + Phthalate  (cytosol)
   Genes: I6L88_RS04405 [WP_002263802.1] or K9C_RS0104390

3. cis-3-Chloro-2-propene-1-ol:NAD+ oxidoreductase (CLPOR)
   cis-3-Chloro-2-propene-1-ol + NAD+ <=> cis-3-Chloroallyl aldehyde + H+ + NADH  (cytosol)
   Genes: K9C_RS0100590 or K9C_RS0108325

4. Cyromazine hydrolase (CMZNH)
   Cyclopropylmelamine + H2O + H+ <=> N-Cyclopropylammeline + Ammonium  (cytosol)
   Genes: K9C_RS0108250

5. N-Cyclopropylammeline Hydrolase (CPAMLNH)
   N-Cyclopropylammeline + H2O + H+ <=> N-Cyclopropylammelide + Ammonium  (cytosol)
   Genes: K9C_RS0108250

6. N-Cyclopropylammelide Hydrolase (CPALDH)
   N-Cyclopropylammelide + H2O + H+ <=> Cyanuric acid + Cyclopropylamine  (cytosol)
   Genes: K9C_RS0108250

7. Dichloromethane chloride-lyase (chloride-hydrolysing) (DCMTHCL)
   Dichloromethane + H2O <=> 2 Hydrochloric Acid + formaldehyde  (cytosol)
   Genes: K9C_RS0104710 or I6L88_RS04170 [WP_002265026.1]

8. formaldehyde:NAD+ oxidoreductase (mycothiol-formylating) (FALDOR)
   formaldehyde + Mycothiol + NAD+ <=> H+ + NADH + S-Formylmycothiol  (cytosol)
   Genes: I6L88_RS04405 [WP_002263802.1] or K9C_RS0104390

9. 5-deoxy-5-fluorocytidine aminohydrolase (DOFCAH)
   5-Deoxy-5-fluorocytidine + H2O + H+ <=> 5-Deoxy-5-fluorouridine + Ammonium  (cytosol)
   Genes: K9C_RS0102545

10. N-Formimino-L-aspartate hydroxylase (FASPH)
   N-Formimino-L-aspartate <=> H2O + Imidazolone acetate  (cytosol)
   Genes: K9C_RS0105475

11. 5-fluorouridine monophosphate:diphosphate phospho-alpha-D-ribosyl-transferase (FUMNPRT)
   5-Fluorouracil + H+ + 5-Phospho-alpha-D-ribose 1-diphosphate <=> 5-Fluorouridine monophosphate + Diphosphate  (cytosol)
   Genes: K9C_RS0100180 or purF [WP_002263130.1]

12. 2-Hydroxy-cyclohexan-1-one amidohydrolase (HCHAH)
   epsilon-Caprolactam + H2O <=> 6-Aminohexanoate  (cytosol)
   Genes: K9C_RS0105475

13. Trichloroethanol:NAD+ Oxidoreductase (HMR_7038), EC 1.1.1.1
   Chloral Hydrate + H+ + NADH => Trichloroethanol + H2O + NAD+  (cytosol)
   Genes: K9C_RS0100590 or K9C_RS0108325

14. 4-Hydroxymethylsalicylaldehyde: NAD+ Oxidoreductase (HMSALDOR)
   2-Hydroxy-4-hydroxymethyl-benzaldehyde + H2O + NAD+ <=> 4-Hydroxymethylsalicylate + 2 H+ + NADH  (cytosol)
   Genes: K9C_RS0104390 or I6L88_RS04405 [WP_002263802.1]

15. 1-Hydroxy-2-naphthaldehyde: NAD+ Oxidoreductase (HNALDOR)
   1-Hydroxy-2-naphthaldehyde + H2O + NAD+ <=> 1-Hydroxy-2-naphthoate + 2 H+ + NADH  (cytosol)
   Genes: K9C_RS0104390 or I6L88_RS04405 [WP_002263802.1]

16. 2-hydroxy-6-oxocyclohexane-1-carbonyl-CoA hydrolase (decyclizing) (HOCHCCOAH)
   6-Oxo-2-hydroxycyclohexane-1-carboxyl-CoA + H2O <=> 3-Hydroxypimelyl-CoA + H+  (cytosol)
   Genes: K9C_RS0100465 or WP_019316687.1

17. 4-hydroxy-5-phenyltetrahydro-1,3-oxazin-2-one:NAD+ oxidoreductase (HPTHOOR)
   4-Hydroxy-5-phenyltetrahydro-1,3-oxazin-2-one + NAD+ <=> 5-Phenyl-1,3-oxazinane-2,4-dione + H+ + NADH  (cytosol)
   Genes: K9C_RS0100590 or K9C_RS0108325

18. 3-Isopropylbut-3-enoyl-CoA thioesterase (IPBET)
   3-Isopropylbut-3-enoyl-CoA + H2O <=> 3-Isopropylbut-3-enoic acid + CoA + 2 H+  (cytosol)
   Genes: K9C_RS0100465 or WP_019316687.1

19. 2-Ketocyclohexane-1-carboxyl-CoA Hydrolase (KCHCCOAH)
   2-Oxocyclohexane-1-carbonyl-CoA + H2O <=> 2 H+ + Pimeloyl-CoA  (cytosol)
   Genes: WP_019316687.1 or K9C_RS0100465

20. ATP:5-methyldeoxycytidine-5-phosphate phosphotransferase (MDOCPPT)
   ATP + Deoxy-5-methylcytidylate <=> 5-Methyldeoxycytidine diphosphate + ADP  (cytosol)
   Genes: pyrH [WP_002265266.1]

21. 3-Methylsalicylaldehyde: NAD+ Oxidoreductase (MSALDOR)
   H2O + 2-Hydroxy-3-methylbenzaldehyde + NAD+ <=> 3-Methylsalicylate + 2 H+ + NADH  (cytosol)
   Genes: K9C_RS0104390 or I6L88_RS04405 [WP_002263802.1]

22. 1-Naphthaldehyde: NAD+ Oxidoreductase (NPTHALDOR)
   1-Naphthaldehyde + H2O + NAD+ <=> alpha-Naphthoic acid + 2 H+ + NADH  (cytosol)
   Genes: K9C_RS0104390 or I6L88_RS04405 [WP_002263802.1]

23. 2-Naphthaldehyde: NAD+ Oxidoreductase (NPTHLTOR)
   2-Naphthaldehyde + H2O + NAD+ <=> beta-Naphthoic acid + 2 H+ + NADH  (cytosol)
   Genes: K9C_RS0104390 or I6L88_RS04405 [WP_002263802.1]

24. 2-phenyl-1,3-propanediol monocarbamate:NAD+ oxidoreductase (PPDMCOR)
   2-Phenyl-1,3-propanediol monocarbamate + NAD+ <=> 3-Carbamoyl-2-phenylpropionaldehyde + H+ + NADH  (cytosol)
   Genes: K9C_RS0108325 or K9C_RS0100590

25. trans-3-Chloro-2-propene-1-ol:NAD+ oxidoreductase (TCLPOR)
   NAD+ + trans-3-Chloro-2-propene-1-ol <=> H+ + NADH + trans-3-Chloroallyl aldehyde  (cytosol)
   Genes: K9C_RS0100590 or K9C_RS0108325

26. 6-thioinosine 5-monophosphate:NAD+ oxidoreductase (TIMNPOR)
   6-Thioinosine 5-monophosphate + H2O + NAD+ <=> 6-Thioxanthine 5-monophosphate + H+ + NADH  (cytosol)
   Genes: WP_002262457.1

27. ATP:viomycin O-phosphotransferase (VMCNPT)
   ATP + Viomycin <=> ADP + H+ + O-Phosphoviomycin  (cytosol)
   Genes: WP_019321312.1 or K9C_RS0107215